The Consensus Genome-Scale Metabolic Model of Yeast (saranicolesousa/S4WC): C5-branched dibasic acid metabolism
Organism: Saccharomyces cerevisiae S288C
5 reactions and 4 genes.

reaction | equation | compartment | EC | gene rule | PMID
r_0668: itaconate-CoA ligase (ADP-forming) | ATP + CoA + itaconate <-> ADP + itaconyl-CoA + phosphate | mitochondrion | 6.2.1.5 | LSC2 [YGR244C] and LSC1 [YOR142W] | 9874242
r_1008: spontaneous cis-aconitate(3-) to trans-aconitate | cis-aconitate <-> trans-aconitate | mitochondrion | - | - | 11329290
r_1009: spontaneous cis-aconitate(3-) to trans-aconitate | cis-aconitate <-> trans-aconitate | cytoplasm | - | - | 11329290
r_1046: trans-aconitate 3-methyltransferase | S-adenosyl-L-methionine + trans-aconitate -> (2E)-3-(methoxycarbonyl)pent-2-enedioic acid + S-adenosyl-L-homocysteine | cytoplasm | 2.1.1.145 | TMT1 [YER175C] | 15147181
r_4184: 4-hydroxy-4-methyl-2-oxoglutarate pyruvate-lyase (pyruvate-forming) | 4-hydroxy-4-methyl-2-oxoglutarate <-> 2 pyruvate | cytoplasm | 4.1.3.17, 4.1.1.3 | YER010C | -

Genes: LSC2, LSC1, TMT1, YER010C